One subsystem of iFF708 (Sophlechim/Modelagem-in-silico-de-plataformas-microbianas-em-escala-gen-mica), a genome-scale metabolic model of Saccharomyces cerevisiae S288C: 18 reactions and 9 genes.

reaction | equation | compartment | EC | gene rule | PMID
3-methyl-2-oxobutanoate hydroxymethyltransferase | 5,10-methylenetetrahydrofolate_C20H23N7O6 + 3-methyl-2-oxobutanoate_C5H8O3 -> 2-dehydropantoate_C6H10O4 + tetrahydrofolate_C19H23N7O6 | cytosol | 2.1.2.11 | ECM31 [YBR176W] | -
2-dehydropantoate 2-reductase | NADPH_C21H30N7O17P3 + 2-dehydropantoate_C6H10O4 -> NADP(+)_C21H28N7O17P3 + (R)-pantoate_C6H12O4 | cytosol | 1.1.1.169 | PAN5 [YHR063C] | -
Pantoate--beta-alanine ligase | (R)-pantoate_C6H12O4 + ATP_C10H16N5O13P3 + beta-alanine_C3H7NO2 -> diphosphate_H4O7P2 + (R)-pantothenate_C9H17NO5 + AMP_C10H14N5O7P | cytosol | 6.3.2.1 | PAN6 [YIL145C] | -
Pantothenate kinase | (R)-pantothenate_C9H17NO5 + ATP_C10H16N5O13P3 -> (R)-4'-phosphopantothenate_C9H18NO8P + ADP_C10H15N5O10P2 | cytosol | 2.7.1.33 | CAB1 [YDR531W] | -
Dethiobiotin synthetase | 7,8-diaminononanoate_C9H20N2O2 + ATP_C10H16N5O13P3 + CO2_CO2 <-> dethiobiotin_C10H18N2O3 + phosphate_H3O4P + ADP_C10H15N5O10P2 | cytosol | 6.3.3.3 | BIO4 [YNR057C] | -
Biotin synthase | dethiobiotin_C10H18N2O3 + H2S_H2S + 2 NAD(+)_C21H27N7O14P2 + ATP_C10H16N5O13P3 <-> diphosphate_H4O7P2 + 2 NADH_C21H29N7O14P2 + AMP_C10H14N5O7P + biotin_C10H16N2O3S | cytosol | 2.8.1.6 | BIO2 [YGR286C] | -
Phosphopantothenate-cysteine ligase | CTP_C9H16N3O14P3 + (R)-4'-phosphopantothenate_C9H18NO8P + L-cysteine_C3H7NO2S -> N-((R)-4'-phosphopantothenoyl)-L-cysteine_C12H23N2O8PS + diphosphate_H4O7P2 + CMP_C9H14N3O8P | cytosol | 6.3.2.5 | - | -
Phosphopantothenate-cysteine decarboxylase | N-((R)-4'-phosphopantothenoyl)-L-cysteine_C12H23N2O8PS -> pantetheine 4'-phosphate_C11H23N2O7PS + CO2_CO2 | cytosol | 4.1.1.36 | - | -
8-amino-7-oxononanoate synthase | pimeloyl-CoA_C28H46N7O19P3S + L-alanine_C3H7NO2 <-> 8-amino-7-oxononanoate_C9H17NO3 + coenzyme A_C21H36N7O16P3S + CO2_CO2 | cytosol | 2.3.1.47 | - | -
Adenosylmethionine-8-amino-7-oxononanoate aminotransferase | 8-amino-7-oxononanoate_C9H17NO3 + S-adenosyl-L-methionine_C15H22N6O5S <-> 7,8-diaminononanoate_C9H20N2O2 + S-adenosyl-4-methylthio-2-oxobutanoate_C15H19N5O6S | cytosol | 2.6.1.62 | BIO3 [YNR058W] | -
Mitochondrial holo-[acyl-carrier-protein] synthase | coenzyme A_C21H36N7O16P3S -> adenosine 3',5'-bisphosphate_C10H15N5O10P2 + acyl-carrier protein_HSR | cytosol | 2.7.8.7 | PPT2 [YPL148C] | -
Phospho-pantethiene adenylyltransferase | pantetheine 4'-phosphate_C11H23N2O7PS + ATP_C10H16N5O13P3 -> dephospho-CoA_C21H35N7O13P2S + diphosphate_H4O7P2 | cytosol | 2.7.7.3 | - | -
Dephosphocoa kinase | dephospho-CoA_C21H35N7O13P2S + ATP_C10H16N5O13P3 -> coenzyme A_C21H36N7O16P3S + ADP_C10H15N5O10P2 | cytosol | 2.7.1.24 | - | -
Hypothetical enzyme | 3 malonyl-CoA_C24H38N7O19P3S -> 2 coenzyme A_C21H36N7O16P3S + pimeloyl-CoA_C28H46N7O19P3S + 2 CO2_CO2 | cytosol | - | - | -
Aspartate alpha-decarboxylase | L-aspartate_C4H7NO4 -> beta-alanine_C3H7NO2 + CO2_CO2 | cytosol | 4.1.1.11 | - | -
Phospho-pantethiene adenylyltransferase | pantetheine 4'-phosphate_C11H23N2O7PS + ATP_C10H16N5O13P3 -> diphosphate_H4O7P2 + dephospho-CoA_C21H35N7O13P2S | mitochondrion | 2.7.7.3 | - | -
Dephosphocoa kinase | ATP_C10H16N5O13P3 + dephospho-CoA_C21H35N7O13P2S -> ADP_C10H15N5O10P2 + coenzyme A_C21H36N7O16P3S | mitochondrion | 2.7.1.24 | - | -
Ketol-acid reductoisomerase, mitochondrial | 2-dehydropantoate_C6H10O4 + NADPH_C21H30N7O17P3 -> NADP(+)_C21H28N7O17P3 + (R)-pantoate_C6H12O4 | mitochondrion | 1.1.1.86 | ILV5 [YLR355C] | -

Genes: ECM31, BIO2, BIO4, BIO3, PPT2, CAB1, PAN5, PAN6, ILV5

Subsystem: Pantothenate and CoA metabolism